Fatty acid activation in Mycobacterium smegmatis str MC2 155
Subsystem of EMBL GEMs Mycobacterium smegmatis str MC2 155, a genome-scale metabolic model of Mycobacterium smegmatis str MC2 155. It holds 6 reactions and 10 genes.
The model file names no subsystems; reactions are grouped by the subsystem or pathway that their identifiers have in BiGG, VMH, KEGG or MetaCyc, so a group may be only a fragment of its pathway.

1. Fatty acid  CoA ligase  hexadecanoate, EC 6.2.1.3
   ATP + CoA + Hexadecanoate (n-C16:0) → AMP + Palmitoyl-CoA (n-C16:0CoA) + Diphosphate  (cytosol)
   Genes: YP_884547.1 or YP_884824.1 or YP_886703.1 or YP_887275.1 or YP_887446.1 or YP_888350.1 or YP_888530.1 or YP_888990.1 or YP_889882.1

2. Fatty acid  CoA ligase  hexadecenoate
   ATP + CoA + Hexadecenoate (n-C16:1) → AMP + Hexadecenoyl-CoA (n-C16:1CoA) + Diphosphate  (cytosol)
   Genes: YP_886703.1 or YP_888350.1 or YP_888990.1 or YP_889882.1

3. Fatty acid  CoA ligase  octadecanoate, EC 6.2.1.3
   ATP + CoA + Octadecanoate (n-C18:0) → AMP + Diphosphate + Stearoyl-CoA (n-C18:0CoA)  (cytosol)
   Genes: YP_888990.1

4. Fatty acid  CoA ligase  octadecenoate
   ATP + CoA + Octadecenoate (n-C18:1) → AMP + Octadecenoyl-CoA (n-C18:1CoA) + Diphosphate  (cytosol)
   Genes: YP_886703.1 or YP_887542.1 or YP_888350.1 or YP_888990.1 or YP_889882.1

5. Fatty-acid--CoA ligase
   ATP + CoA + Arachidic acid → AMP + Diphosphate + Arachidyl coenzyme A  (cytosol)
   Genes: YP_888990.1

6. Fatty-acid--CoA ligase (octanoate), EC 6.2.1.3
   ATP + CoA + Octanoate (n-C8:0) → AMP + Octanoyl-CoA (n-C8:0CoA) + Diphosphate  (cytosol)
   Genes: YP_884824.1 or YP_887275.1 or YP_888990.1